# Cardiolipin Biosynthesis CL(i-13:0/i-17:0/i-15:0/i-18:0) (SMP0058680, PW059605)

Organism: Homo sapiens
Category: Disease

## Summary
Cardiolipin (CL) is an important component of the inner mitochondrial membrane where it constitutes about 20% of the total lipid composition. It is essential for the optimal function of numerous enzymes that are involved in mitochondrial energy metabolism. (Wikipedia) Cardiolipin biosynthesis occurs mainly in the mitochondria, but there also exists an alternative synthesis route for CDP-diacylglycerol that takes place in the endoplasmic reticulum. This second route may supplement this pathway. All membrane-localized enzymes are coloured dark green in the image. First, dihydroxyacetone phosphate (or glycerone phosphate) from glycolysis is used by the cytosolic enzyme glycerol-3-phosphate dehydrogenase [NAD(+)] to synthesize sn-glycerol 3-phosphate. Second, the mitochondrial outer membrane enzyme glycerol-3-phosphate acyltransferase esterifies an acyl-group to the sn-1 position of sn-glycerol 3-phosphate to form 1-acyl-sn-glycerol 3-phosphate (lysophosphatidic acid or LPA). Third, the enzyme 1-acyl-sn-glycerol-3-phosphate acyltransferase converts LPA into phosphatidic acid (PA or 1,2-diacyl-sn-glycerol 3-phosphate) by esterifying an acyl-group to the sn-2 position of the glycerol backbone. PA is then transferred to the inner mitochondrial membrane to continue cardiolipin synthesis. Fourth, magnesium-dependent phosphatidate cytidylyltransferase catalyzes the conversion of PA into CDP-diacylglycerol. Fifth, CDP-diacylglycerol--glycerol-3-phosphate 3-phosphatidyltransferase synthesizes phosphatidylglycerophosphate (PGP). Sixth, phosphatidylglycerophosphatase and protein-tyrosine phosphatase dephosphorylates PGP to form phosphatidylglycerol (PG). Last, cardiolipin synthase catalyzes the synthesis of cardiolipin by transferring a phosphatidyl group from a second CDP-diacylglycerol to PG. It requires a divalent metal cation cofactor. Newly synthesized cardiolipins undergo remodeling, a process carried out by the enzyme tafazzin. A mutated tafazzin gene disrupts this post-synthetic remodeling and causes Barth syndrome (BTHS), an X-linked human disease (PMID: 16973164). BTHS patients seem to lack acyl specificity and consequently, many potential cardiolipin species can exist (PMID: 16226238).

## Proteins
Phosphatidate cytidylyltransferase 2 (CDS2, O95674); Cardiolipin synthase (CRLS1, Q9UJA2); CDP-diacylglycerol--glycerol-3-phosphate 3-phosphatidyltransferase, mitochondrial (PGS1, Q32NB8); Glycerol-3-phosphate acyltransferase 1, mitochondrial (GPAM, Q9HCL2); Glycerol-3-phosphate dehydrogenase [NAD(+)], cytoplasmic (GPD1, P21695); Phosphatidylglycerophosphatase and protein-tyrosine phosphatase 1 (PTPMT1, Q8WUK0); 1-acyl-sn-glycerol-3-phosphate acyltransferase epsilon (AGPAT5, Q9NUQ2)

## Metabolites
CDP-DG(i-13:0/i-17:0); CDP-DG(i-15:0/i-18:0); CL(i-13:0/i-17:0/i-15:0/i-18:0); Coenzyme A; Cytidine monophosphate; Cytidine triphosphate; Dihydroxyacetone phosphate; Glycerol 3-phosphate; Hydrogen Ion; Isoheptadecanoyl-CoA; Isotridecanoyl-CoA; LPA(i-13:0/0:0); NAD; NADH; PA(i-13:0/i-17:0); PG(i-13:0/i-17:0); PGP(i-13:0/i-17:0); Phosphate; Pyrophosphate; Water

## Reactions and transport
1. NADH + Dihydroxyacetone phosphate + Hydrogen Ion => NAD + Glycerol 3-phosphate; enzyme: Glycerol-3-phosphate dehydrogenase [NAD(+)], cytoplasmic (GPD1)
2. Isotridecanoyl-CoA + Glycerol 3-phosphate => Coenzyme A + LPA(i-13:0/0:0); enzyme: Glycerol-3-phosphate acyltransferase 1, mitochondrial (GPAM)
3. LPA(i-13:0/0:0) + Isoheptadecanoyl-CoA => Coenzyme A + PA(i-13:0/i-17:0); enzyme: 1-acyl-sn-glycerol-3-phosphate acyltransferase epsilon (AGPAT5)
4. Cytidine triphosphate + PA(i-13:0/i-17:0) => CDP-DG(i-13:0/i-17:0) + Pyrophosphate; enzyme: Phosphatidate cytidylyltransferase 2 (CDS2); EC 2.7.7.41
5. CDP-DG(i-13:0/i-17:0) + Glycerol 3-phosphate => Cytidine monophosphate + PGP(i-13:0/i-17:0); enzyme: CDP-diacylglycerol--glycerol-3-phosphate 3-phosphatidyltransferase, mitochondrial (PGS1); EC 2.7.8.5
6. Water + PGP(i-13:0/i-17:0) => PG(i-13:0/i-17:0) + Phosphate; enzyme: Phosphatidylglycerophosphatase and protein-tyrosine phosphatase 1 (PTPMT1)
7. CDP-DG(i-15:0/i-18:0) + PG(i-13:0/i-17:0) => Cytidine monophosphate + CL(i-13:0/i-17:0/i-15:0/i-18:0); enzyme: Cardiolipin synthase (CRLS1)

## Linked pathways
Glycolysis via Dihydroxyacetone phosphate

## References
PMID 16678169, PMID 21173190, PMID 22409430, PMID 18238778, PMID 16460752, PMID 24549054, PMID 7772607, PMID 14702039, PMID 17974005